Brevundimonas-naejangsanensis (paromita98/RECONSTRUCTION-OF-GENOME-SCALE-METABOLIC-MODEL): GDP-mannose biosynthesis
Organism: Brevundimonas naejangsanensis
8 reactions and 2 genes.

1. D-glucose-6-phosphate aldose-ketose-isomerase, EC 5.3.1.9
   D-glucose-6-phosphate <-> D-fructose-6-phosphate  (cytosol)
   Genes: NZ_CP032707_1_1028487_1030004

2. D-mannose-6-phosphate aldose-ketose-isomerase, EC 5.3.1.8
   D-mannose-6-phosphate <-> D-fructose-6-phosphate  (cytosol)
   Genes: NZ_CP032707_1_642190_641105

3. beta-D-Glucose 6-phosphate ketol-isomerase, EC 5.3.1.9
   beta-D-Glucose 6-phosphate <-> D-fructose-6-phosphate  (cytosol)
   Genes: NZ_CP032707_1_1028487_1030004

4. D-Mannose 6-phosphate 1,6-phosphomutase, EC 5.4.2.8, 2.7.5.7
   D-mannose-6-phosphate <-> D-Mannose1-phosphate  (cytosol)

5. GTP:alpha-D-mannose-1-phosphate guanylyltransferase, EC 2.7.7.13
   GTP + D-Mannose1-phosphate -> PPi + GDP-mannose  (cytosol)

6. alpha-D-Glucose 6-phosphate ketol-isomerase, EC 5.3.1.9
   D-glucose-6-phosphate <-> beta-D-Glucose 6-phosphate  (cytosol)
   Genes: NZ_CP032707_1_1028487_1030004

7. D-mannose-6-phosphate aldose-ketose-isomerase, EC 5.3.1.8
   D-mannose-6-phosphate <-> 6-O-phosphonato-beta-D-fructofuranose  (cytosol)
   Genes: NZ_CP032707_1_642190_641105

8. alpha-D-Glucose 6-phosphate ketol-isomerase, EC 5.3.1.9
   6-O-phosphonato-alpha-D-glucopyranose <-> 6-O-phosphonato-beta-D-fructofuranose  (cytosol)
   Genes: NZ_CP032707_1_1028487_1030004

Genes: NZ_CP032707_1_1028487_1030004, NZ_CP032707_1_642190_641105